AGORA 1.03 Actinomyces urogenitalis DSM 15434: Vitamin B12 metabolism
Organism: Actinomyces urogenitalis DSM 15434
9 reactions and 4 genes.

- ATP + Cobinamide + H+ <-> Adenosyl cobinamide + triphosphate(5-) in the cytosol. Cobinamide adenyltransferase (EC 2.5.1.17), encoded by unknown gene.
- Adenosyl cobinamide + ATP -> Adenosyl cobinamide phosphate + ADP + H+ in the cytosol. Adenosyl cobinamide kinase (EC 2.7.1.156), encoded by g.1979.peg.299.
- Adenosyl cobinamide phosphate + GTP + H+ -> Adenosine-GDP-cobinamide + Diphosphate in the cytosol. Adenosyl cobinamide phosphate guanyltransferase (EC 2.7.7.62), encoded by unknown gene.
- Adenosine-GDP-cobinamide + N1-(alpha-D-ribosyl)-5,6-dimethylbenzimidazole -> Adenosylcobalamin + GMP + H+ in the cytosol. Adenosylcobalamin 5-phosphate synthase (EC 2.7.8.26), encoded by unknown gene.
- Adenosyl cobinamide + GTP -> Adenosyl cobinamide phosphate + GDP + H+ in the cytosol. Adenosyl cobinamide kinase (GTP), encoded by g.1979.peg.299.
- cobalt-precorrin 8 <-> Cobyrinate in the cytosol. precorrin-8X methylmutase (EC 5.4.99.60), encoded by g.1979.peg.2057.
- 2 ATP + Cobyrinate + 2 L-glutamine + H2O -> 2 ADP + Cob(II)yrinate a,c diamide + 2 L-glutamate(1-) + H+ + Diphosphate in the cytosol. Cob(II)yrinate a,c-diamide synthase (glutamine-hydrolysing), encoded by g.1979.peg.1608 or g.1979.peg.1381.
- H+ + Precorrin 8 -> Hydrogenobyrinate in the cytosol. precorrin-8X methylmutase (EC 5.4.99.61), encoded by g.1979.peg.2057.
- N1-(5-Phospho-alpha-D-ribosyl)-5,6-dimethylbenzimidazole + H2O -> phosphate + N1-(alpha-D-ribosyl)-5,6-dimethylbenzimidazole in the cytosol. alpha-ribazole 5-phosphate phosphatase (EC 3.1.3.73), encoded by unknown gene.

Genes: g.1979.peg.299, g.1979.peg.2057, g.1979.peg.1608, g.1979.peg.1381